One subsystem of GCA_000010425.1 (dienerlab/2026_strain_course), a genome-scale metabolic model of an organism or community that the file does not name: 6 reactions and 1 gene.

- H2O + Taurocholate -> Taurine + Cholate in the extracellular space. Taurocholate amidohydrolase (EC 3.5.1.74), encoded by AP009256_1_889.
- H2O + Glycochenodeoxycholate -> Glycine + Chenodiol in the extracellular space. Glycochenodeoxycholate amidohydrolase (EC 3.5.1.24), encoded by AP009256_1_889.
- H2O + Taurochenodeoxycholate -> Taurine + Chenodiol in the extracellular space. chenodeoxycholoyltaurine amidohydrolase (EC 3.5.1.74), encoded by AP009256_1_889.
- H2O + Glycodeoxycholate <-> Glycine + Deoxycholate in the cytosol. Glycodeoxycholate amidohydrolase (EC 3.5.1.24), encoded by AP009256_1_889.
- H2O + Taurodeoxycholate <-> Taurine + Deoxycholate in the cytosol. Taurodeoxycholate amidohydrolase (EC 3.5.1.74), encoded by AP009256_1_889.
- H2O + Glycocholate -> Cholate + Glycine in the extracellular space. Glycocholate amidohydrolase (EC 3.5.1.24), encoded by AP009256_1_889.

Subsystem: bile acids deconjugation